Cardiolipin Biosynthesis CL(i-13:0/i-12:0/a-21:0/i-12:0) (SMP0056962, PW057883)

Organism: Homo sapiens
Category: Metabolite Pathway / Disease

Summary:
Cardiolipin (CL) is an important component of the inner mitochondrial membrane where it constitutes about 20% of the total lipid composition. It is essential for the optimal function of numerous enzymes that are involved in mitochondrial energy metabolism. (Wikipedia) Cardiolipin biosynthesis occurs mainly in the mitochondria, but there also exists an alternative synthesis route for CDP-diacylglycerol that takes place in the endoplasmic reticulum. This second route may supplement this pathway. All membrane-localized enzymes are coloured dark green in the image. First, dihydroxyacetone phosphate (or glycerone phosphate) from glycolysis is used by the cytosolic enzyme glycerol-3-phosphate dehydrogenase [NAD(+)] to synthesize sn-glycerol 3-phosphate. Second, the mitochondrial outer membrane enzyme glycerol-3-phosphate acyltransferase esterifies an acyl-group to the sn-1 position of sn-glycerol 3-phosphate to form 1-acyl-sn-glycerol 3-phosphate (lysophosphatidic acid or LPA). Third, the enzyme 1-acyl-sn-glycerol-3-phosphate acyltransferase converts LPA into phosphatidic acid (PA or 1,2-diacyl-sn-glycerol 3-phosphate) by esterifying an acyl-group to the sn-2 position of the glycerol backbone. PA is then transferred to the inner mitochondrial membrane to continue cardiolipin synthesis. Fourth, magnesium-dependent phosphatidate cytidylyltransferase catalyzes the conversion of PA into CDP-diacylglycerol. Fifth, CDP-diacylglycerol--glycerol-3-phosphate 3-phosphatidyltransferase synthesizes phosphatidylglycerophosphate (PGP). Sixth, phosphatidylglycerophosphatase and protein-tyrosine phosphatase dephosphorylates PGP to form phosphatidylglycerol (PG). Last, cardiolipin synthase catalyzes the synthesis of cardiolipin by transferring a phosphatidyl group from a second CDP-diacylglycerol to PG. It requires a divalent metal cation cofactor. Newly synthesized cardiolipins undergo remodeling, a process carried out by the enzyme tafazzin. A mutated tafazzin gene disrupts this post-synthetic remodeling and causes Barth syndrome (BTHS), an X-linked human disease (PMID: 16973164). BTHS patients seem to lack acyl specificity and consequently, many potential cardiolipin species can exist (PMID: 16226238).

Steps:
1. NADH + Dihydroxyacetone phosphate + Hydrogen Ion => NAD + Glycerol 3-phosphate; catalyst: Glycerol-3-phosphate dehydrogenase [NAD(+)], cytoplasmic (GPD1)
2. Isotridecanoyl-CoA + Glycerol 3-phosphate => Coenzyme A + LPA(i-13:0/0:0); catalyst: Glycerol-3-phosphate acyltransferase 1, mitochondrial (GPAM)
3. LPA(i-13:0/0:0) + Isododecanoyl-CoA => Coenzyme A + PA(i-13:0/i-12:0); catalyst: 1-acyl-sn-glycerol-3-phosphate acyltransferase epsilon (AGPAT5)
4. Cytidine triphosphate + PA(i-13:0/i-12:0) => CDP-DG(i-13:0/i-12:0) + Pyrophosphate; catalyst: Phosphatidate cytidylyltransferase 2 (CDS2); EC 2.7.7.41
5. CDP-DG(i-13:0/i-12:0) + Glycerol 3-phosphate => Cytidine monophosphate + PGP(i-13:0/i-12:0); catalyst: CDP-diacylglycerol--glycerol-3-phosphate 3-phosphatidyltransferase, mitochondrial (PGS1); EC 2.7.8.5
6. Water + PGP(i-13:0/i-12:0) => PG(i-13:0/i-12:0) + Phosphate; catalyst: Phosphatidylglycerophosphatase and protein-tyrosine phosphatase 1 (PTPMT1)
7. CDP-DG(a-21:0/i-12:0) + PG(i-13:0/i-12:0) => CL(i-13:0/i-12:0/a-21:0/i-12:0) + Cytidine monophosphate; catalyst: Cardiolipin synthase (CRLS1)

Linked pathways:
Glycolysis via Dihydroxyacetone phosphate

Proteins:
Phosphatidate cytidylyltransferase 2 (CDS2, O95674); Cardiolipin synthase (CRLS1, Q9UJA2); CDP-diacylglycerol--glycerol-3-phosphate 3-phosphatidyltransferase, mitochondrial (PGS1, Q32NB8); Glycerol-3-phosphate acyltransferase 1, mitochondrial (GPAM, Q9HCL2); Glycerol-3-phosphate dehydrogenase [NAD(+)], cytoplasmic (GPD1, P21695); Phosphatidylglycerophosphatase and protein-tyrosine phosphatase 1 (PTPMT1, Q8WUK0); 1-acyl-sn-glycerol-3-phosphate acyltransferase epsilon (AGPAT5, Q9NUQ2)

Metabolites:
CDP-DG(a-21:0/i-12:0); CDP-DG(i-13:0/i-12:0); CL(i-13:0/i-12:0/a-21:0/i-12:0); Coenzyme A; Cytidine monophosphate; Cytidine triphosphate; Dihydroxyacetone phosphate; Glycerol 3-phosphate; Hydrogen Ion; Isododecanoyl-CoA; Isotridecanoyl-CoA; LPA(i-13:0/0:0); NAD; NADH; PA(i-13:0/i-12:0); PG(i-13:0/i-12:0); PGP(i-13:0/i-12:0); Phosphate; Pyrophosphate; Water

References:
PMID 16678169, PMID 21173190, PMID 22409430, PMID 18238778, PMID 16460752, PMID 24549054, PMID 7772607, PMID 14702039, PMID 17974005